One subsystem of AGORA2 Staphylococcus aureus subsp aureus 21305, a genome-scale metabolic model of Staphylococcus aureus subsp aureus 21305, version 2.01: 22 reactions and 23 genes.

1. aspartate kinase, irreversible
   L-aspartate + ATP → 4-Phospho-L-aspartate + ADP  (cytosol)
   Genes: 904759.3.2481.peg or 904759.3.2547.peg

2. aspartate-semialdehyde dehydrogenase, EC 1.2.1.11
   L-Aspartate 4-semialdehyde + NADP+ + phosphate ⇌ 4-Phospho-L-aspartate + H+ + NADPH  (cytosol)
   Genes: 904759.3.2548_2.peg
   MetaNetX MNXR832

3. choline dehydrogenase, EC 1.1.1.-, 1.1.1.1
   Choline + NAD+ → betaine aldehyde + H+ + NADH  (cytosol)
   Genes: SA21305_RS05185
   Rhea 33054; KEGG R08557; MetaNetX MNXR96697

4. betaine-aldehyde dehydrogenase, EC 1.2.1.8
   betaine aldehyde + H2O + NAD+ → glycine betaine + 2 H+ + NADH  (cytosol)
   Genes: SA21305_RS05190
   Rhea 15308; KEGG R02565; MetaNetX MNXR96237

5. betaine-aldehyde dehydrogenase, EC 1.2.1.8
   betaine aldehyde + H2O + NADP+ → glycine betaine + 2 H+ + NADPH  (cytosol)
   Genes: SA21305_RS05190
   Rhea 30070; KEGG R02566; MetaNetX MNXR96238

6. glycerate dehydrogenase, EC 1.1.1.29
   H+ + 3-hydroxypyruvate + NADH ⇌ D-glycerate + NAD+  (cytosol)
   Genes: SA21305_RS04230 or SA21305_RS08140
   MetaNetX MNXR2769

7. Glycerate dehydrogenase (NADP), EC 1.1.1.79, 1.1.1.81
   H+ + 3-hydroxypyruvate + NADPH ⇌ D-glycerate + NADP+  (cytosol)
   Genes: SA21305_RS04230 or SA21305_RS08140
   MetaNetX MNXR3016

8. homoserine dehydrogenase (NADH), EC 1.1.1.3
   L-homoserine + NAD+ ⇌ L-Aspartate 4-semialdehyde + H+ + NADH  (cytosol)
   Genes: 904759.3.2482.peg
   MetaNetX MNXR3044

9. homoserine dehydrogenase (NADPH), EC 1.1.1.3
   L-homoserine + NADP+ ⇌ L-Aspartate 4-semialdehyde + H+ + NADPH  (cytosol)
   Genes: 904759.3.2482.peg
   MetaNetX MNXR3045

10. homoserine kinase, EC 2.7.1.39
   ATP + L-homoserine → ADP + H+ + O-phosphonato-L-homoserine(2-)  (cytosol)
   Genes: 904759.3.2484_6.peg
   Rhea 13988; KEGG R01771; MetaNetX MNXR100737

11. Threonine Synthase, EC 4.2.3.1
   H2O + O-phosphonato-L-homoserine(2-) → phosphate + L-threonine  (cytosol)
   Genes: 904759.3.2483.peg
   KEGG R01466; MetaNetX MNXR104846

12. Threonine aldolase
   L-threonine → Acetaldehyde + Glycine  (cytosol)
   Genes: 904759.3.2470.peg

13. glycine-cleavage complex, EC 1.4.4.2
   Glycine + H+ + Lipoylprotein → S-Aminomethyldihydrolipoylprotein + CO2  (cytosol)
   Genes: SA21305_RS15825 or SA21305_RS15830
   MetaNetX MNXR55549

14. glycine cleavage complex, EC 2.1.2.10
   S-Aminomethyldihydrolipoylprotein + 5,6,7,8-Tetrahydrofolate → Dihydrolipolprotein + 5,10-Methylenetetrahydrofolate + Ammonium  (cytosol)
   Genes: SA21305_RS09845 and SA21305_RS15835
   MetaNetX MNXR82977

15. glycine-cleavage complex, EC 1.8.1.4
   Dihydrolipolprotein + NAD+ → H+ + Lipoylprotein + NADH  (cytosol)
   Genes: (unknown gene and SA21305_RS09845) or (SA21305_RS09845 and SA21305_RS15825 and SA21305_RS15830)
   MetaNetX MNXR2572

16. Glycine Hydroxymethyltransferase, Reversible, EC 2.1.2.1
   L-serine + 5,6,7,8-Tetrahydrofolate ⇌ Glycine + H2O + 5,10-Methylenetetrahydrofolate  (cytosol)
   Genes: 904759.3.407.peg
   Rhea 15484; KEGG R00945; MetaNetX MNXR100142

17. glycine C-acetyltransferase irreversible
   Acetyl-CoA + Glycine → L-2-amino-3-oxobutanoic acid + CoA  (cytosol)
   Genes: 904759.3.1644_4.peg

18. L-threonine dehydrogenase, EC 1.1.1.103
   NAD+ + L-threonine → L-2-amino-3-oxobutanoic acid + H+ + NADH  (cytosol)
   Genes: 904759.3.1641.peg
   MetaNetX MNXR69968

19. L-Threonine Deaminase, EC 4.3.1.19
   L-threonine → 2-Oxobutanoate + Ammonium  (cytosol)
   Genes: 904759.3.2003_3.peg or 904759.3.2170_2.peg
   KEGG R00996; MetaNetX MNXR104714

20. 3-Phospho-D-glycerateNAD+ 2-oxidoreductase, EC 1.1.1.95
   3-Phospho-D-glycerate + NAD+ ⇌ 3-phosphonatooxypyruvate(3-) + H+ + NADH  (cytosol)
   Genes: 904759.3.1354.peg
   MetaNetX MNXR4184

21. Phosphoserine Transaminase, EC 2.6.1.52
   3-phosphonatooxypyruvate(3-) + L-glutamate → 2-Oxoglutarate + O-Phospho-L-serine  (cytosol)
   Genes: 904759.3.1353_3.peg
   Rhea 14332; KEGG R04173; MetaNetX MNXR103225

22. Phosphoserine Phosphatase (L-Serine), EC 3.1.3.3
   H2O + O-Phospho-L-serine → phosphate + L-serine  (cytosol)
   Genes: 904759.3.1355_4.peg
   Rhea 21211; KEGG R00582; MetaNetX MNXR103260

Genes: 904759.3.2548_2.peg, 904759.3.2481.peg, 904759.3.2547.peg, SA21305_RS05190, SA21305_RS05185, SA21305_RS15825, SA21305_RS15830, SA21305_RS09845, SA21305_RS15835, 904759.3.407.peg, 904759.3.1644_4.peg, SA21305_RS04230, SA21305_RS08140, 904759.3.2482.peg, 904759.3.2484_6.peg, 904759.3.1354.peg, 904759.3.1353_3.peg, 904759.3.1355_4.peg, 904759.3.2470.peg, 904759.3.1641.peg, 904759.3.2003_3.peg, 904759.3.2170_2.peg, 904759.3.2483.peg

Subsystem: Glycine, serine, alanine, and threonine metabolism